Metabolic pathways - Streptomyces davaonensis (part 4 of 9)
KEGG pathway sdv01100
Organism: Streptomyces davaonensis (Prokaryotes > Bacteria > Actinomycetota > Streptomyces)
Genes are placed on KEGG's reference pathway by orthology. The organism may not use every step.

## Heme biosynthesis, plants and bacteria, glutamate => heme (module M00121, partly present)
9. Protoporphyrinogen IX <=> Protoporphyrin. Protoporphyrinogen IX + 3 Oxygen <=> Protoporphyrin + 3 Hydrogen peroxide (R03222, EC 1.3.3.4). Catalysed by protoporphyrinogen/coproporphyrinogen III oxidase: BN159_2385. Alternatively: Protoporphyrinogen IX + 3 Quinone <=> Protoporphyrin + 3 Hydroquinone (R09489, EC 1.3.5.3). Catalysed by menaquinone-dependent protoporphyrinogen oxidase: BN159_8133.
10. Protoporphyrin <=> Heme. Protoporphyrin + Fe2+ <=> Heme + 2 H+ (R00310, EC 4.98.1.1). Catalysed by protoporphyrin/coproporphyrin ferrochelatase: hemH.

## Methionine biosynthesis, aspartate => homoserine => methionine (module M00017, partly present)
1. L-Aspartate <=> 4-Phospho-L-aspartate. Reaction R00480 (ask), as in step 1 of module M00016.
2. 4-Phospho-L-aspartate <=> L-Aspartate 4-semialdehyde. Reaction R02291 (asd1, asd3), as in step 2 of module M00016.
3. L-Aspartate 4-semialdehyde <=> L-Homoserine. Reaction R01773 (hom), as in step 3 of module M00018. Alternatively: Reaction R01775 (hom), as in step 3 of module M00018.
4. L-Homoserine <=> O-Succinyl-L-homoserine. Reaction R01777. No gene is listed for this step.
5. O-Succinyl-L-homoserine <=> L-Cystathionine. O-Succinyl-L-homoserine + L-Cysteine <=> L-Cystathionine + Succinate (R03260, EC 2.5.1.48). Catalysed by cystathionine gamma-synthase: metB (BN159_3448).
6. From the product of step 3: L-Homoserine <=> O-Phospho-L-homoserine. Reaction R01771 (thrB), as in step 4 of module M00018.
7. O-Phospho-L-homoserine <=> L-Cystathionine. Reaction R13363. No gene is listed for this step.
8. L-Cystathionine <=> L-Homocysteine. L-Cystathionine + H2O <=> L-Homocysteine + Ammonia + Pyruvate (R01286, EC 4.4.1.13). Catalysed by cysteine-S-conjugate beta-lyase: patB (BN159_1164).
9. L-Homocysteine <=> L-Methionine. 5-Methyltetrahydrofolate + L-Homocysteine <=> Tetrahydrofolate + L-Methionine (R00946, EC 2.1.1.13). Catalysed by 5-methyltetrahydrofolate--homocysteine methyltransferase: metH (BN159_6925). Alternatively: 5-Methyltetrahydropteroyltri-L-glutamate + L-Homocysteine <=> Tetrahydropteroyltri-L-glutamate + L-Methionine (R04405, EC 2.1.1.14). Catalysed by 5-methyltetrahydropteroyltriglutamate--homocysteine methyltransferase: metE (BN159_0720).

## Lysine degradation, bacteria, L-lysine => glutarate => succinate/acetyl-CoA (module M00957, partly present)
1. L-Lysine <=> 5-Aminopentanamide. L-Lysine + Oxygen <=> 5-Aminopentanamide + CO2 + H2O (R00449, EC 1.13.12.2). Catalysed by lysine 2-monooxygenase: BN159_7134.
2. 5-Aminopentanamide <=> 5-Aminopentanoate. 5-Aminopentanamide + H2O <=> 5-Aminopentanoate + Ammonia (R02273, EC 3.5.1.30). Catalysed by 5-aminopentanamidase: BN159_7133.
3. 5-Aminopentanoate <=> 5-Oxopentanoate. 5-Aminopentanoate + 2-Oxoglutarate <=> 5-Oxopentanoate + L-Glutamate (R02274, EC 2.6.1.48). Catalysed by 4-aminobutyrate aminotransferase / (S)-3-amino-2-methylpropionate transaminase / 5-aminovalerate transaminase: gabT.
4. 5-Oxopentanoate <=> Glutarate. 5-Oxopentanoate + NAD+ + H2O <=> Glutarate + NADH + H+ (R02401, EC 1.2.1.20). Catalysed by succinate-semialdehyde dehydrogenase / glutarate-semialdehyde dehydrogenase: gabD2, gabD1.
5. Glutarate + 2-Oxoglutarate <=> (S)-2-Hydroxyglutarate + Succinate. Reaction R12216. No gene is listed for this step.
6. (S)-2-Hydroxyglutarate <=> 2-Oxoglutarate. (S)-2-Hydroxyglutarate + Quinone <=> 2-Oxoglutarate + Hydroquinone (R12217, EC 1.1.5.13). Catalysed by (S)-2-hydroxyglutarate dehydrogenase: BN159_4735.
7. From the product of step 4: Glutarate <=> Glutaryl-CoA. Reaction R13035. No gene is listed for this step.
8. Glutaryl-CoA <=> Crotonoyl-CoA. Glutaryl-CoA + Electron-transferring flavoprotein <=> Crotonoyl-CoA + Reduced electron-transferring flavoprotein + CO2 (R02488, EC 1.3.8.6). Catalysed by glutaryl-CoA dehydrogenase: BN159_6806.
9. Crotonoyl-CoA <=> (S)-3-Hydroxybutanoyl-CoA. Reaction R03026 (BN159_1500, BN159_2949, BN159_4951, echA13, echA19, BN159_1689), as in step 26 of module M00087.
10. (S)-3-Hydroxybutanoyl-CoA <=> Acetoacetyl-CoA. Reaction R01975 (BN159_1689), as in step 27 of module M00087.
11. Acetoacetyl-CoA <=> Acetyl-CoA. Reaction R00238 (thlA1, fadA1, BN159_3016, thlA3, phaA, pcaF3, BN159_8183, paaJ3, fadA3), as in step 28 of module M00087.

## Cobalamin biosynthesis, aerobic, uroporphyrinogen III => precorrin 2 => cobyrinate a,c-diamide (module M00925, partly present)
1. Uroporphyrinogen III <=> Precorrin 2. Reaction R03194 (BN159_7031, BN159_3977), as in step 6 of module M00846.
2. Precorrin 2 <=> Precorrin 3A. S-Adenosyl-L-methionine + Precorrin 2 <=> S-Adenosyl-L-homocysteine + Precorrin 3A + H+ (R03948, EC 2.1.1.130). Catalysed by precorrin-2/cobalt-factor-2 C20-methyltransferase: BN159_6667.
3. Precorrin 3A <=> Precorrin 3B. Reaction R05217. No gene is listed for this step.
4. Precorrin 3B <=> Precorrin 4. S-Adenosyl-L-methionine + Precorrin 3B <=> S-Adenosyl-L-homocysteine + Precorrin 4 (R05180, EC 2.1.1.131). Catalysed by cobalt-precorrin 5A hydrolase / cobalt-factor III methyltransferase / precorrin-3B C17-methyltransferase: BN159_6663.
5. Precorrin 4 <=> Precorrin 5. S-Adenosyl-L-methionine + Precorrin 4 <=> S-Adenosyl-L-homocysteine + Precorrin 5 (R05181, EC 2.1.1.133). Catalysed by precorrin-4/cobalt-precorrin-4 C11-methyltransferase: cbiF.
6. Precorrin 5 <=> Precorrin 6X. Precorrin 6X + Acetate + S-Adenosyl-L-homocysteine <=> Precorrin 5 + S-Adenosyl-L-methionine + H2O (R05219, EC 2.1.1.152). Catalysed by precorrin-6A synthase: cobF (BN159_1551).
7. Precorrin 6X <=> Precorrin 6Y. Precorrin 6Y + NADP+ <=> Precorrin 6X + NADPH + H+ (R05150, EC 1.3.1.54). Catalysed by precorrin-6A/cobalt-precorrin-6A reductase: cobK.
8. Precorrin 6Y <=> Precorrin 8X. 2 S-Adenosyl-L-methionine + Precorrin 6Y <=> 2 S-Adenosyl-L-homocysteine + Precorrin 8X + CO2 (R05149, EC 2.1.1.132). Catalysed by precorrin-6B C5,15-methyltransferase / cobalt-precorrin-6B C5,C15-methyltransferase: cobL1, BN159_7028.
9. Precorrin 8X <=> Hydrogenobyrinate (R05177, EC 5.4.99.61). Catalysed by precorrin-8X/cobalt-precorrin-8 methylmutase: BN159_6662.
10. Hydrogenobyrinate <=> Hydrogenobyrinate a,c diamide. Reaction R05224. No gene is listed for this step.
11. Hydrogenobyrinate a,c diamide <=> Cob(II)yrinate a,c diamide. Hydrogenobyrinate a,c diamide + Cobalt ion + ATP + H2O <=> Cob(II)yrinate a,c diamide + Orthophosphate + ADP + H+ (R05227, EC 6.6.1.2). Catalysed by cobaltochelatase CobN: cobN (BN159_6671).

## Leucine degradation, leucine => acetoacetate + acetyl-CoA (module M00036, partly present)
1. L-Leucine <=> 4-Methyl-2-oxopentanoate. L-Leucine + 2-Oxoglutarate <=> 4-Methyl-2-oxopentanoate + L-Glutamate (R01090, EC 2.6.1.42). Catalysed by branched-chain amino acid aminotransferase: ilvE, BN159_6761, BN159_7039.
2. 4-Methyl-2-oxopentanoate + Enzyme N6-(lipoyl)lysine => [Dihydrolipoyllysine-residue (2-methylpropanoyl)transferase] S-(3-methylbutanoyl)dihydrolipoyllysine. 4-Methyl-2-oxopentanoate + Thiamin diphosphate <=> 3-Methyl-1-hydroxybutyl-ThPP + CO2 (R07601, EC 1.2.4.4). Catalysed by 2-oxoisovalerate dehydrogenase E1 component subunit alpha: BN159_4393, BN159_4408; 2-oxoisovalerate dehydrogenase E1 component subunit beta: pdhB1 (BN159_4392), pdhB3 (BN159_4407). Then: 3-Methyl-1-hydroxybutyl-ThPP + Enzyme N6-(lipoyl)lysine <=> [Dihydrolipoyllysine-residue (2-methylpropanoyl)transferase] S-(3-methylbutanoyl)dihydrolipoyllysine + Thiamin diphosphate (R07602, EC 1.2.4.4). Catalysed by 2-oxoisovalerate dehydrogenase E1 component subunit alpha: BN159_4393, BN159_4408; 2-oxoisovalerate dehydrogenase E1 component subunit beta: pdhB1, pdhB3.
3. [Dihydrolipoyllysine-residue (2-methylpropanoyl)transferase] S-(3-methylbutanoyl)dihydrolipoyllysine <=> 3-Methylbutanoyl-CoA + Enzyme N6-(dihydrolipoyl)lysine. 3-Methylbutanoyl-CoA + Enzyme N6-(dihydrolipoyl)lysine <=> CoA + [Dihydrolipoyllysine-residue (2-methylpropanoyl)transferase] S-(3-methylbutanoyl)dihydrolipoyllysine (R04097, EC 2.3.1.168). Catalysed by 2-oxoisovalerate dehydrogenase E2 component (dihydrolipoyl transacylase): pdhC (BN159_4391), BN159_4406.
4. Enzyme N6-(dihydrolipoyl)lysine <=> Enzyme N6-(lipoyl)lysine. Reaction R07618 (lpd, BN159_6251), as in step 6 of module M00009.
5. From the product of step 3: 3-Methylbutanoyl-CoA <=> 3-Methylcrotonyl-CoA. 3-Methylbutanoyl-CoA + FAD <=> 3-Methylcrotonyl-CoA + FADH2 (R04095, EC 1.3.8.7). Catalysed by acyl-CoA dehydrogenase: BN159_0511, BN159_2441, BN159_5504, BN159_6881.
6. 3-Methylcrotonyl-CoA <=> 3-Methylglutaconyl-CoA. ATP + 3-Methylcrotonyl-CoA + HCO3- <=> ADP + Orthophosphate + 3-Methylglutaconyl-CoA (R04138, EC 6.4.1.4). Catalysed by 3-methylcrotonyl-CoA carboxylase alpha subunit: accA1 (BN159_5501); 3-methylcrotonyl-CoA carboxylase beta subunit: BN159_5502.
7. 3-Methylglutaconyl-CoA <=> (S)-3-Hydroxy-3-methylglutaryl-CoA. Reaction R02085. No gene is listed for this step.
8. (S)-3-Hydroxy-3-methylglutaryl-CoA <=> Acetoacetate. (S)-3-Hydroxy-3-methylglutaryl-CoA <=> Acetyl-CoA + Acetoacetate (R01360, EC 4.1.3.4). Catalysed by hydroxymethylglutaryl-CoA lyase: BN159_5500.

## Riboflavin biosynthesis, plants and bacteria, GTP => riboflavin/FMN/FAD (module M00125, partly present)
1. GTP <=> 2,5-Diamino-6-(5-phospho-D-ribosylamino)pyrimidin-4(3H)-one. GTP + 4 H2O <=> Formate + 2,5-Diamino-6-(5-phospho-D-ribosylamino)pyrimidin-4(3H)-one + 2 Orthophosphate (R00425, EC 3.5.4.25). Catalysed by GTP cyclohydrolase II: ribA1 (BN159_1827), ribA3 (BN159_4727); 3,4-dihydroxy 2-butanone 4-phosphate synthase / GTP cyclohydrolase II: ribA1 (BN159_1827), ribA9 (BN159_8007), ribA5 (BN159_7146).
2. 2,5-Diamino-6-(5-phospho-D-ribosylamino)pyrimidin-4(3H)-one <=> 5-Amino-6-(5'-phosphoribosylamino)uracil. Reaction R03459. No gene is listed for this step.
3. 5-Amino-6-(5'-phosphoribosylamino)uracil <=> 5-Amino-6-(5'-phospho-D-ribitylamino)uracil. Reaction R03458. No gene is listed for this step.
4. 5-Amino-6-(5'-phospho-D-ribitylamino)uracil <=> 5-Amino-6-(1-D-ribitylamino)uracil. 5-Amino-6-(5'-phospho-D-ribitylamino)uracil + H2O <=> 5-Amino-6-(1-D-ribitylamino)uracil + Orthophosphate (R07280, EC 3.1.3.104). Catalysed by FMN hydrolase / 5-amino-6-(5-phospho-D-ribitylamino)uracil phosphatase: BN159_7699.
5. New starting compound: D-Ribulose 5-phosphate <=> L-3,4-Dihydroxybutan-2-one 4-phosphate. D-Ribulose 5-phosphate <=> L-3,4-Dihydroxybutan-2-one 4-phosphate + Formate (R07281, EC 4.1.99.12). Catalysed by 3,4-dihydroxy 2-butanone 4-phosphate synthase: ribA9; 3,4-dihydroxy 2-butanone 4-phosphate synthase / GTP cyclohydrolase II: ribA1, ribA9, ribA5.
6. 5-Amino-6-(1-D-ribitylamino)uracil + L-3,4-Dihydroxybutan-2-one 4-phosphate <=> 6,7-Dimethyl-8-(D-ribityl)lumazine. 5-Amino-6-(1-D-ribitylamino)uracil + L-3,4-Dihydroxybutan-2-one 4-phosphate <=> 6,7-Dimethyl-8-(D-ribityl)lumazine + 2 H2O + Orthophosphate (R04457, EC 2.5.1.78). Catalysed by 6,7-dimethyl-8-ribityllumazine synthase: ribH (BN159_7147).
7. 6,7-Dimethyl-8-(D-ribityl)lumazine <=> Riboflavin. 2 6,7-Dimethyl-8-(D-ribityl)lumazine <=> Riboflavin + 5-Amino-6-(1-D-ribitylamino)uracil (R00066, EC 2.5.1.9). Catalysed by riboflavin synthase: ribB (BN159_7144), ribC3 (BN159_7986).
8. Riboflavin <=> FMN. ATP + Riboflavin <=> ADP + FMN (R00549, EC 2.7.1.26). Catalysed by riboflavin kinase / FMN adenylyltransferase: ribC1 (BN159_2715).
9. FMN <=> FAD. ATP + FMN <=> Diphosphate + FAD (R00161, EC 2.7.7.2). Catalysed by riboflavin kinase / FMN adenylyltransferase: ribC1.

## Phenylacetate degradation, phenylaxetate => acetyl-CoA/succinyl-CoA (module M00878, partly present)
1. Phenylacetic acid <=> Phenylacetyl-CoA. ATP + Phenylacetic acid + CoA <=> AMP + Diphosphate + Phenylacetyl-CoA (R02539, EC 6.2.1.30). Catalysed by phenylacetate-CoA ligase: paaK (BN159_7589).
2. Phenylacetyl-CoA <=> 2-(1,2-Epoxy-1,2-dihydrophenyl)acetyl-CoA. Phenylacetyl-CoA + Oxygen + NADPH + H+ <=> 2-(1,2-Epoxy-1,2-dihydrophenyl)acetyl-CoA + H2O + NADP+ (R09838, EC 1.14.13.149). Catalysed by ring-1,2-phenylacetyl-CoA epoxidase subunit PaaA: paaA (BN159_7591); ring-1,2-phenylacetyl-CoA epoxidase subunit PaaB: BN159_7592; ring-1,2-phenylacetyl-CoA epoxidase subunit PaaC: BN159_7593; ring-1,2-phenylacetyl-CoA epoxidase subunit PaaD: paaD (BN159_7594); ring-1,2-phenylacetyl-CoA epoxidase subunit PaaE: BN159_7595.
3. 2-(1,2-Epoxy-1,2-dihydrophenyl)acetyl-CoA <=> 2-Oxepin-2(3H)-ylideneacetyl-CoA (R09837, EC 5.3.3.18). Catalysed by 2-(1,2-epoxy-1,2-dihydrophenyl)acetyl-CoA isomerase: BN159_3266, echA11 (BN159_4987).
4. 2-Oxepin-2(3H)-ylideneacetyl-CoA <=> 3-Oxo-5,6-dehydrosuberyl-CoA semialdehyde. Reaction R09836. No gene is listed for this step.
5. 3-Oxo-5,6-dehydrosuberyl-CoA semialdehyde <=> 3-Oxo-5,6-dehydrosuberyl-CoA. Reaction R09820. No gene is listed for this step.
6. 3-Oxo-5,6-dehydrosuberyl-CoA <=> 5-Carboxy-2-pentenoyl-CoA. 3-Oxo-5,6-dehydrosuberyl-CoA + CoA <=> 5-Carboxy-2-pentenoyl-CoA + Acetyl-CoA (R09839, EC 2.3.1.223). Catalysed by 2-(1,2-epoxy-1,2-dihydrophenyl)acetyl-CoA isomerase: BN159_3266, echA11.
7. 5-Carboxy-2-pentenoyl-CoA <=> (3S)-3-Hydroxyadipyl-CoA. 5-Carboxy-2-pentenoyl-CoA + H2O <=> (3S)-3-Hydroxyadipyl-CoA (R06942, EC 4.2.1.17). Catalysed by enoyl-CoA hydratase: BN159_1500, BN159_2949, BN159_4951, echA13, echA19; 3-hydroxyacyl-CoA dehydrogenase / enoyl-CoA hydratase / 3-hydroxybutyryl-CoA epimerase: BN159_1689.
8. (3S)-3-Hydroxyadipyl-CoA <=> 3-Oxoadipyl-CoA. (3S)-3-Hydroxyadipyl-CoA + NAD+ <=> 3-Oxoadipyl-CoA + NADH + H+ (R06941, EC 1.1.1.157, 1.1.1.35). Catalysed by 3-hydroxybutyryl-CoA dehydrogenase: fadB2 (BN159_0719), BN159_1950, hbd (BN159_3030), paaH (BN159_4411), fadB2 (BN159_6992); 3-hydroxyacyl-CoA dehydrogenase / enoyl-CoA hydratase / 3-hydroxybutyryl-CoA epimerase: BN159_1689.
9. 3-Oxoadipyl-CoA <=> Succinyl-CoA. Succinyl-CoA + Acetyl-CoA <=> CoA + 3-Oxoadipyl-CoA (R00829, EC 2.3.1.16). Catalysed by acetyl-CoA acyltransferase: phaA, pcaF3, paaJ3, fadA3.

## Shikimate pathway, phosphoenolpyruvate + erythrose-4P => chorismate (module M00022, partly present)
1. Phosphoenolpyruvate + D-Erythrose 4-phosphate <=> 2-Dehydro-3-deoxy-D-arabino-heptonate 7-phosphate. Phosphoenolpyruvate + D-Erythrose 4-phosphate + H2O <=> 2-Dehydro-3-deoxy-D-arabino-heptonate 7-phosphate + Orthophosphate (R01826, EC 2.5.1.54). Catalysed by 3-deoxy-7-phosphoheptulonate synthase: aroH1 (BN159_4437), aroH3 (BN159_6322).
2. 2-Dehydro-3-deoxy-D-arabino-heptonate 7-phosphate <=> 3-Dehydroquinate. 2-Dehydro-3-deoxy-D-arabino-heptonate 7-phosphate <=> 3-Dehydroquinate + Orthophosphate (R03083, EC 4.2.3.4). Catalysed by 3-dehydroquinate synthase: aroB (BN159_7094), BN159_8018.
3. 3-Dehydroquinate <=> 3-Dehydroshikimate. 3-Dehydroquinate <=> 3-Dehydroshikimate + H2O (R03084, EC 4.2.1.10). Catalysed by 3-dehydroquinate dehydratase II: aroQ (BN159_6520).
4. 3-Dehydroshikimate <=> Shikimate. Reaction R02413. No gene is listed for this step.
5. Shikimate <=> Shikimate 3-phosphate. ATP + Shikimate <=> ADP + Shikimate 3-phosphate (R02412, EC 2.7.1.71). Catalysed by shikimate kinase: aroK (BN159_7093).
6. Shikimate 3-phosphate <=> 5-O-(1-Carboxyvinyl)-3-phosphoshikimate. Phosphoenolpyruvate + Shikimate 3-phosphate <=> Orthophosphate + 5-O-(1-Carboxyvinyl)-3-phosphoshikimate (R03460, EC 2.5.1.19). Catalysed by 3-phosphoshikimate 1-carboxyvinyltransferase: aroA2 (BN159_3170), aroA (BN159_5529).
7. 5-O-(1-Carboxyvinyl)-3-phosphoshikimate <=> Chorismate. 5-O-(1-Carboxyvinyl)-3-phosphoshikimate <=> Chorismate + Orthophosphate (R01714, EC 4.2.3.5). Catalysed by chorismate synthase: aroC (BN159_7092).

## De novo pyrimidine biosynthesis, glutamine (+ PRPP) => UMP (module M00051, partly present)
1. L-Glutamine <=> Carbamoyl phosphate. Reaction R00575 (carB, carA), as in step 2 of module M00978.
2. Carbamoyl phosphate <=> N-Carbamoyl-L-aspartate. Carbamoyl phosphate + L-Aspartate <=> Orthophosphate + N-Carbamoyl-L-aspartate (R01397, EC 2.1.3.2). Catalysed by aspartate carbamoyltransferase catalytic subunit: pyrB (BN159_7101).
3. N-Carbamoyl-L-aspartate <=> (S)-Dihydroorotate. (S)-Dihydroorotate + H2O <=> N-Carbamoyl-L-aspartate (R01993, EC 3.5.2.3). Catalysed by dihydroorotase: pyrC (BN159_7102).
4. (S)-Dihydroorotate <=> Orotate. (S)-Dihydroorotate + Quinone <=> Orotate + Hydroquinone (R01868, EC 1.3.5.2). Catalysed by dihydroorotate dehydrogenase: pyrD (BN159_7106).
5. Orotate + 5-Phospho-alpha-D-ribose 1-diphosphate <=> Orotidine 5'-phosphate. Orotidine 5'-phosphate + Diphosphate <=> Orotate + 5-Phospho-alpha-D-ribose 1-diphosphate (R01870, EC 2.4.2.10). Catalysed by orotate phosphoribosyltransferase: pyrE (BN159_4215), pyrE (BN159_p14).
6. Orotidine 5'-phosphate <=> UMP. Orotidine 5'-phosphate <=> UMP + CO2 (R00965, EC 4.1.1.23). Catalysed by orotidine-5'-phosphate decarboxylase: pyrF (BN159_7107).

## F420 biosynthesis, archaea (module M00378, partly present)
1. 5-Amino-6-(1-D-ribitylamino)uracil <=> 5-Amino-5-(4-hydroxybenzyl)-6-(D-ribitylimino)-5,6-dihydrouracil. 5-Amino-6-(1-D-ribitylamino)uracil + L-Tyrosine + S-Adenosyl-L-methionine <=> 5-Amino-5-(4-hydroxybenzyl)-6-(D-ribitylimino)-5,6-dihydrouracil + Iminoglycine + L-Methionine + 5'-Deoxyadenosine (R12161, EC 2.5.1.147). Catalysed by FO synthase: fbiC (BN159_5026).
2. 5-Amino-5-(4-hydroxybenzyl)-6-(D-ribitylimino)-5,6-dihydrouracil <=> 7,8-Didemethyl-8-hydroxy-5-deazariboflavin. 5-Amino-5-(4-hydroxybenzyl)-6-(D-ribitylimino)-5,6-dihydrouracil + S-Adenosyl-L-methionine <=> 7,8-Didemethyl-8-hydroxy-5-deazariboflavin + Ammonia + L-Methionine + 5'-Deoxyadenosine (R12162, EC 4.3.1.32). Catalysed by FO synthase: fbiC.
3. New starting compound: (2S)-2-Phospholactate <=> (2S)-Lactyl-2-diphospho-5'-guanosine. (2S)-2-Phospholactate + GTP <=> (2S)-Lactyl-2-diphospho-5'-guanosine + Diphosphate (R09397, EC 2.7.7.68). Catalysed by 2-phospho-L-lactate/phosphoenolpyruvate guanylyltransferase: cofC (BN159_2839).
4. (2S)-Lactyl-2-diphospho-5'-guanosine + 7,8-Didemethyl-8-hydroxy-5-deazariboflavin <=> Coenzyme F420-0. 7,8-Didemethyl-8-hydroxy-5-deazariboflavin + (2S)-Lactyl-2-diphospho-5'-guanosine <=> Coenzyme F420-0 + GMP (R09398, EC 2.7.8.28). Catalysed by LPPG:FO 2-phospho-L-lactate transferase: cofD (BN159_5256).
5. Coenzyme F420-0 <=> Coenzyme F420-1. Coenzyme F420-0 + GTP + L-Glutamate <=> Coenzyme F420-1 + GDP + Orthophosphate (R09399, EC 6.3.2.31). Catalysed by dehydro coenzyme F420 reductase / coenzyme F420-0:L-glutamate ligase / coenzyme F420-1:gamma-L-glutamate ligase: cofE (BN159_5255).
6. Coenzyme F420-1 <=> Coenzyme F420. Coenzyme F420-1 + GTP + L-Glutamate <=> Coenzyme F420 + GDP + Orthophosphate (R09400, EC 6.3.2.34). Catalysed by dehydro coenzyme F420 reductase / coenzyme F420-0:L-glutamate ligase / coenzyme F420-1:gamma-L-glutamate ligase: cofE.

## Trans-cinnamate degradation, trans-cinnamate => acetyl-CoA (module M00545, partly present)
1. trans-Cinnamate <=> cis-3-(3-Carboxyethenyl)-3,5-cyclohexadiene-1,2-diol. trans-Cinnamate + Oxygen + NADH + H+ <=> cis-3-(3-Carboxyethenyl)-3,5-cyclohexadiene-1,2-diol + NAD+ (R06783, EC 1.14.12.19). Catalysed by 3-phenylpropionate/trans-cinnamate dioxygenase ferredoxin reductase component: BN159_5856, fprE (BN159_6333); 3-phenylpropionate/trans-cinnamate dioxygenase ferredoxin component: BN159_6567, nirD (BN159_7394).
2. cis-3-(3-Carboxyethenyl)-3,5-cyclohexadiene-1,2-diol <=> trans-2,3-Dihydroxycinnamate. Reaction R06785. No gene is listed for this step.
3. From the substrate of step 1: trans-Cinnamate <=> trans-3-Hydroxycinnamate. Reaction R06781. No gene is listed for this step.
4. trans-3-Hydroxycinnamate <=> trans-2,3-Dihydroxycinnamate. trans-3-Hydroxycinnamate + Oxygen + NADH + H+ <=> trans-2,3-Dihydroxycinnamate + H2O + NAD+ (R06787, EC 1.14.13.127). Catalysed by 3-(3-hydroxy-phenyl)propionate hydroxylase: BN159_1386, BN159_1743, BN159_2675, BN159_8213.
5. trans-2,3-Dihydroxycinnamate <=> 2-Hydroxy-6-ketononatrienedioate. Reaction R06788. No gene is listed for this step.
6. 2-Hydroxy-6-ketononatrienedioate <=> 2-Hydroxy-2,4-pentadienoate. 2-Hydroxy-6-ketononatrienedioate + H2O <=> 2-Hydroxy-2,4-pentadienoate + Fumarate (R06789, EC 3.7.1.14). Catalysed by 2-hydroxy-6-oxonona-2,4-dienedioate hydrolase: mhpC (BN159_1384).
7. 2-Hydroxy-2,4-pentadienoate <=> 4-Hydroxy-2-oxopentanoate. 2-Hydroxy-2,4-pentadienoate + H2O <=> 4-Hydroxy-2-oxopentanoate (R02601, EC 4.2.1.80). Catalysed by 2-keto-4-pentenoate hydratase: mhpD (BN159_1390).
8. 4-Hydroxy-2-oxopentanoate <=> Acetaldehyde. Acetaldehyde + Pyruvate <=> 4-Hydroxy-2-oxopentanoate (R00750, EC 4.1.3.39). Catalysed by 4-hydroxy 2-oxovalerate aldolase: BN159_1388, BN159_4098.
9. Acetaldehyde <=> Acetyl-CoA. Acetaldehyde + CoA + NAD+ <=> Acetyl-CoA + NADH + H+ (R00228, EC 1.2.1.10). Catalysed by acetaldehyde dehydrogenase: BN159_1389.

## Xylene degradation, xylene => methylbenzoate (module M00537, partly present)
1. p-Xylene <=> 4-Methylbenzyl alcohol. Reaction R05288. No gene is listed for this step.
2. 4-Methylbenzyl alcohol <=> p-Tolualdehyde. 4-Methylbenzyl alcohol + NAD+ <=> p-Tolualdehyde + NADH + H+ (R05282, EC 1.1.1.90). Catalysed by aryl-alcohol dehydrogenase: xylB1 (BN159_1092).
3. p-Tolualdehyde <=> Toluate. p-Tolualdehyde + NADP+ + H2O <=> Toluate + NADPH + H+ (R05289, EC 1.2.1.28). Catalysed by benzaldehyde dehydrogenase (NAD): xylC (BN159_1191).
4. New starting compound: o-Xylene <=> 2-Methylbenzyl alcohol. Reaction R05442. No gene is listed for this step.
5. 2-Methylbenzyl alcohol <=> 2-Methylbenzaldehyde. 2-Methylbenzyl alcohol + NAD+ <=> 2-Methylbenzaldehyde + NADH + H+ (R05348, EC 1.1.1.90). Catalysed by aryl-alcohol dehydrogenase: xylB1.
6. 2-Methylbenzaldehyde <=> o-Toluate. 2-Methylbenzaldehyde + NADP+ + H2O <=> o-Toluate + NADPH + H+ (R05663, EC 1.2.1.28). Catalysed by benzaldehyde dehydrogenase (NAD): xylC.
7. New starting compound: m-Xylene <=> 3-Methylbenzyl alcohol. Reaction R05443. No gene is listed for this step.
8. 3-Methylbenzyl alcohol <=> 3-Methylbenzaldehyde. 3-Methylbenzyl alcohol + NAD+ <=> 3-Methylbenzaldehyde + NADH + H+ (R05347, EC 1.1.1.90). Catalysed by aryl-alcohol dehydrogenase: xylB1.
9. 3-Methylbenzaldehyde <=> m-Methylbenzoate. 3-Methylbenzaldehyde + NADP+ + H2O <=> m-Methylbenzoate + NADPH + H+ (R05664, EC 1.2.1.28). Catalysed by benzaldehyde dehydrogenase (NAD): xylC.

## Thiamine biosynthesis, prokaryotes, AIR (+ DXP/glycine) => TMP/TPP (module M00895, partly present)
1. Sulfur-carrier protein <=> Adenylyl-[sulfur-carrier protein]. Reaction R07459. No gene is listed for this step.
2. Adenylyl-[sulfur-carrier protein] <=> Thiocarboxy-[sulfur-carrier protein]. Reaction R07461. No gene is listed for this step.
3. New starting compound: Glycine <=> Iminoglycine. Glycine + Oxygen <=> Iminoglycine + Hydrogen peroxide (R07463, EC 1.4.3.19). Catalysed by glycine oxidase: goxB (BN159_6331).
4. 1-Deoxy-D-xylulose 5-phosphate + Iminoglycine + Thiocarboxy-[sulfur-carrier protein] <=> 2-[(2R,5Z)-2-Carboxy-4-methylthiazol-5(2H)-ylidene]ethyl phosphate. 1-Deoxy-D-xylulose 5-phosphate + Iminoglycine + Thiocarboxy-[sulfur-carrier protein] <=> 2-[(2R,5Z)-2-Carboxy-4-methylthiazol-5(2H)-ylidene]ethyl phosphate + Sulfur-carrier protein + 2 H2O (R10247, EC 2.8.1.10). Catalysed by thiazole synthase: thiG (BN159_6329).
5. 2-[(2R,5Z)-2-Carboxy-4-methylthiazol-5(2H)-ylidene]ethyl phosphate <=> 2-(2-Carboxy-4-methylthiazol-5-yl)ethyl phosphate. Reaction R09977. No gene is listed for this step.
6. New starting compound: Aminoimidazole ribotide <=> 4-Amino-2-methyl-5-(phosphooxymethyl)pyrimidine. Aminoimidazole ribotide + S-Adenosyl-L-methionine <=> 4-Amino-2-methyl-5-(phosphooxymethyl)pyrimidine + 5'-Deoxyadenosine + L-Methionine + Formate + CO (R03472, EC 4.1.99.17). Catalysed by phosphomethylpyrimidine synthase: thiC (BN159_4575).
7. 4-Amino-2-methyl-5-(phosphooxymethyl)pyrimidine <=> 4-Amino-5-hydroxymethyl-2-methylpyrimidine diphosphate. ATP + 4-Amino-2-methyl-5-(phosphooxymethyl)pyrimidine <=> ADP + 4-Amino-5-hydroxymethyl-2-methylpyrimidine diphosphate (R04509, EC 2.7.4.7). Catalysed by hydroxymethylpyrimidine/phosphomethylpyrimidine kinase: thiD (BN159_2832).
8. 4-Amino-5-hydroxymethyl-2-methylpyrimidine diphosphate + 2-(2-Carboxy-4-methylthiazol-5-yl)ethyl phosphate <=> Thiamin monophosphate. 4-Amino-5-hydroxymethyl-2-methylpyrimidine diphosphate + 2-(2-Carboxy-4-methylthiazol-5-yl)ethyl phosphate <=> Thiamin monophosphate + Diphosphate + CO2 (R10712, EC 2.5.1.3). Catalysed by thiamine-phosphate pyrophosphorylase: thiE (BN159_6335).
9. Thiamin monophosphate <=> Thiamin diphosphate. ATP + Thiamin monophosphate <=> ADP + Thiamin diphosphate (R00617, EC 2.7.4.16). Catalysed by thiamine-monophosphate kinase: BN159_2833.

## Trehalose biosynthesis, D-glucose-1P => trehalose (module M00565, partly present)
1. D-Glucose 1-phosphate <=> ADP-glucose. ATP + D-Glucose 1-phosphate <=> Diphosphate + ADP-glucose (R00948, EC 2.7.7.27). Catalysed by glucose-1-phosphate adenylyltransferase: glgC (BN159_1472).
2. ADP-glucose <=> Amylose. Reaction R02421. No gene is listed for this step.
3. Amylose <=> Starch (R02110, EC 2.4.1.18). Catalysed by 1,4-alpha-glucan branching enzyme: glgB1 (BN159_2963), glgB2 (BN159_8319).
4. Starch <=> Maltodextrin. Starch + n H2O <=> (n+1) Maltodextrin (R11261, EC 3.2.1.68). Catalysed by isoamylase: glgX1 (BN159_2260), glgX3 (BN159_2952), glgX5 (BN159_8325).
5. Maltodextrin <=> 1-alpha-D-[(1->4)-alpha-D-Glucosyl](n-1)-alpha-D-glucopyranoside (R01824, EC 5.4.99.15). Catalysed by (1->4)-alpha-D-glucan 1-alpha-D-glucosylmutase: treY (BN159_2261).
6. 1-alpha-D-[(1->4)-alpha-D-Glucosyl](n-1)-alpha-D-glucopyranoside <=> alpha,alpha-Trehalose. 1-alpha-D-[(1->4)-alpha-D-Glucosyl](n-1)-alpha-D-glucopyranoside + H2O <=> alpha,alpha-Trehalose + Maltodextrin (R11256, EC 3.2.1.141). Catalysed by maltooligosyltrehalose trehalohydrolase: treZ (BN159_2266).

## Betaine degradation, bacteria, betaine => pyruvate (module M00975, partly present)
1. Betaine <=> N,N-Dimethylglycine. Reaction R13016. No gene is listed for this step.
2. N,N-Dimethylglycine <=> Sarcosine. N,N-Dimethylglycine + Tetrahydrofolate + Oxygen <=> Sarcosine + 5,10-Methylenetetrahydrofolate + Hydrogen peroxide (R01564, EC 1.5.3.10). Catalysed by dimethylglycine oxidase: BN159_7405.
3. Sarcosine <=> Glycine. Sarcosine + H2O + Oxygen <=> Glycine + Formaldehyde + Hydrogen peroxide (R00610, EC 1.5.3.1). Catalysed by sarcosine oxidase, subunit alpha: soxA (BN159_7408); sarcosine oxidase, subunit beta: soxB (BN159_7407); sarcosine oxidase, subunit gamma: BN159_7409. Alternatively: Sarcosine + Tetrahydrofolate + Oxygen <=> Glycine + 5,10-Methylenetetrahydrofolate + Hydrogen peroxide (R12967, EC 1.5.3.24). Catalysed by sarcosine oxidase, subunit alpha: soxA; sarcosine oxidase, subunit beta: soxB; sarcosine oxidase, subunit gamma: BN159_7409.
4. Glycine <=> L-Serine. 5,10-Methylenetetrahydrofolate + Glycine + H2O <=> Tetrahydrofolate + L-Serine (R00945, EC 2.1.2.1). Catalysed by glycine hydroxymethyltransferase: glyA1 (BN159_2936), glyA3 (BN159_3047), glyA5 (BN159_3574), BN159_4095.
5. L-Serine <=> Pyruvate. L-Serine <=> Pyruvate + Ammonia (R00220, EC 4.3.1.17, 4.3.1.19). Catalysed by L-serine dehydratase: sdaA (BN159_2937); threonine dehydratase: BN159_3444.

## NAD biosynthesis, tryptophan => quinolinate => NAD (module M00912, partly present)
1. L-Tryptophan <=> L-Formylkynurenine. L-Tryptophan + Oxygen <=> L-Formylkynurenine (R00678, EC 1.13.11.11). Catalysed by tryptophan 2,3-dioxygenase: BN159_4211.
2. L-Formylkynurenine <=> L-Kynurenine. Reaction R01959. No gene is listed for this step.
3. L-Kynurenine <=> 3-Hydroxy-L-kynurenine. Reaction R01960. No gene is listed for this step.
4. 3-Hydroxy-L-kynurenine <=> 3-Hydroxyanthranilate. 3-Hydroxy-L-kynurenine + H2O <=> 3-Hydroxyanthranilate + L-Alanine (R02668, EC 3.7.1.3). Catalysed by kynureninase: kynU (BN159_4210).
5. 3-Hydroxyanthranilate <=> 2-Amino-3-carboxymuconate semialdehyde. Reaction R02665. No gene is listed for this step.
6. 2-Amino-3-carboxymuconate semialdehyde <=> Quinolinate. Quinolinate + H2O <=> 2-Amino-3-carboxymuconate semialdehyde (R04293). Non-enzymatic.
7. Quinolinate <=> Nicotinate D-ribonucleotide. Reaction R03348 (nadC), as in step 3 of module M00115.
8. Nicotinate D-ribonucleotide <=> Deamino-NAD+. Reaction R03005 (nadD), as in step 4 of module M00115.
9. Deamino-NAD+ <=> NAD+. Reaction R00257 (nadE2), as in step 5 of module M00115.

## Methylcitrate cycle (module M00982, partly present)
1. Oxaloacetate + Propanoyl-CoA <=> 2-Methylcitrate. Reaction R00931. No gene is listed for this step.
2. 2-Methylcitrate <=> 2-Methyl-trans-aconitate. Reaction R11263. No gene is listed for this step.
3. 2-Methyl-trans-aconitate <=> (Z)-But-2-ene-1,2,3-tricarboxylate. Reaction R11264. No gene is listed for this step.
4. (Z)-But-2-ene-1,2,3-tricarboxylate <=> (2S,3R)-3-Hydroxybutane-1,2,3-tricarboxylate. (2S,3R)-3-Hydroxybutane-1,2,3-tricarboxylate <=> (Z)-But-2-ene-1,2,3-tricarboxylate + H2O (R04425, EC 4.2.1.99). Catalysed by aconitate hydratase A / 2-methylisocitrate dehydratase: acnA.
5. (2S,3R)-3-Hydroxybutane-1,2,3-tricarboxylate <=> Succinate. (2S,3R)-3-Hydroxybutane-1,2,3-tricarboxylate <=> Pyruvate + Succinate (R00409, EC 4.1.3.30). Catalysed by isocitrate/methylisocitrate lyase: icl.
6. Succinate <=> Fumarate. Reaction R02164 (BN159_1393, BN159_3303, BN159_1392, BN159_3304, BN159_3548, BN159_1394, BN159_3544, BN159_3545), as in step 8 of module M00009.
7. Fumarate <=> (S)-Malate. Reaction R01082 (fumB, fumC), as in step 9 of module M00009.
8. (S)-Malate <=> Oxaloacetate. Reaction R00342 (mdh), as in step 10 of module M00009.

## Pyrimidine degradation, uracil => beta-alanine, thymine => 3-aminoisobutanoate (module M00046, partly present)
1. Uracil <=> 5,6-Dihydrouracil. Reaction R00978 or R00977. No gene is listed for this step.
2. 5,6-Dihydrouracil <=> 3-Ureidopropionate. 5,6-Dihydrouracil + H2O <=> 3-Ureidopropionate (R02269, EC 3.5.2.2). Catalysed by dihydropyrimidinase: hyuA (BN159_1993).
3. 3-Ureidopropionate <=> beta-Alanine. 3-Ureidopropionate + H2O <=> beta-Alanine + CO2 + Ammonia (R00905, EC 3.5.1.6). Catalysed by beta-ureidopropionase: BN159_1994, BN159_1997; beta-ureidopropionase / N-carbamoyl-L-amino-acid hydrolase: BN159_5215.
4. New starting compound: Thymine <=> (R)-5,6-Dihydrothymine. Reaction R01415 or R11026. No gene is listed for this step.
5. (R)-5,6-Dihydrothymine <=> (R)-3-Ureidoisobutyrate. (R)-5,6-Dihydrothymine + H2O <=> (R)-3-Ureidoisobutyrate (R03055, EC 3.5.2.2). Catalysed by dihydropyrimidinase: hyuA.
6. (R)-3-Ureidoisobutyrate <=> (R)-3-Amino-2-methylpropanoate. (R)-3-Ureidoisobutyrate + H2O <=> (R)-3-Amino-2-methylpropanoate + CO2 + Ammonia (R04666, EC 3.5.1.6). Catalysed by beta-ureidopropionase: BN159_1994, BN159_1997; beta-ureidopropionase / N-carbamoyl-L-amino-acid hydrolase: BN159_5215.

## Tyrosine degradation, tyrosine => homogentisate (module M00044, partly present)
1. L-Tyrosine <=> 3-(4-Hydroxyphenyl)pyruvate. L-Tyrosine + 2-Oxoglutarate <=> 3-(4-Hydroxyphenyl)pyruvate + L-Glutamate (R00734, EC 2.6.1.1, 2.6.1.9). Catalysed by aspartate aminotransferase: aspC3 (BN159_3747), BN159_5869; histidinol-phosphate aminotransferase: pat, hisC, BN159_6660.
2. 3-(4-Hydroxyphenyl)pyruvate <=> Homogentisate. 3-(4-Hydroxyphenyl)pyruvate + Oxygen <=> Homogentisate + CO2 (R02521, EC 1.13.11.27). Catalysed by 4-hydroxyphenylpyruvate dioxygenase: BN159_1814, hpd (BN159_5362).
3. Homogentisate <=> 4-Maleylacetoacetate. Homogentisate + Oxygen <=> 4-Maleylacetoacetate (R02519, EC 1.13.11.5). Catalysed by homogentisate 1,2-dioxygenase: hmgA1 (BN159_6850).
4. 4-Maleylacetoacetate <=> 4-Fumarylacetoacetate. Reaction R03181. No gene is listed for this step.
5. 4-Fumarylacetoacetate <=> Acetoacetate + Fumarate. Acetoacetate + Fumarate <=> 4-Fumarylacetoacetate + H2O (R01364, EC 3.7.1.2). Catalysed by fumarylacetoacetase: BN159_3799.

## Fatty acid biosynthesis, initiation (module M00082, partly present)
1. Acetyl-CoA <=> Malonyl-CoA. ATP + Acetyl-CoA + HCO3- <=> ADP + Orthophosphate + Malonyl-CoA (R00742, EC 6.4.1.2). Catalysed by acetyl-CoA/propionyl-CoA/long-chain acyl-CoA carboxylase, biotin carboxylase, biotin carboxyl carrier protein: accA1, bccA (BN159_3476).
2. Malonyl-CoA <=> Malonyl-[acyl-carrier protein]. Malonyl-CoA + Acyl-carrier protein <=> CoA + Malonyl-[acyl-carrier protein] (R01626, EC 2.3.1.39). Catalysed by [acyl-carrier-protein] S-malonyltransferase: fabD (BN159_5967).
